Drug metabolism - other enzymes in Francisella tularensis subsp. tularensis WY96-3418
Subsystem of 418136.12 (emmamglass/PATHGENN), a genome-scale metabolic model of Francisella tularensis subsp. tularensis WY96-3418. It holds 12 reactions and 10 genes.
The model file names no subsystems; reactions are grouped by the subsystem or pathway that their identifiers have in BiGG, VMH, KEGG or MetaCyc, so a group may be only a fragment of its pathway.
Identifiers like ftu:FTT_1326 are KEGG genes, often of other species, which seem to stand in for this genome's matching genes.

- 5-FU + Ribose 1-phosphate → 5-Fluorouridine + Phosphate in the cytosol. 5-fluorouridine:phosphate alpha-D-ribosyltransferase (EC 2.4.2.3), encoded by ftu:FTT_1326.
- 5-Fluorouridine + ATP ⇌ 5-Fluorouridine monophosphate + ADP + H+ in the cytosol. ATP:5-fluorouridine 5'-phosphotransferase (EC 2.7.1.48), encoded by dva:DAD186_15460 or ftu:FTT_0702.
- 5'-Deoxy-5-fluorocytidine + H2O + H+ ⇌ Doxifluridine + NH3 in the cytosol. 5'-deoxy-5-fluorocytidine aminohydrolase (EC 3.5.4.5), encoded by ftu:FTT_1327.
- 6-Methylmercaptopurine + PRPP ⇌ 6-Methylthioinosine-5'-monophosphate + PPi + H+ in the cytosol. 6-Methylthiopurine 5'-Monophosphate Ribonucleotide:Diphosphate Phospho-D-Ribosyltransferase (EC 2.4.2.8), encoded by ftu:FTT_0205.
- S-Adenosyl-L-methionine + 6-Thioinosine 5'-monophosphate ⇌ S-Adenosyl-homocysteine + H+ + 6-Methylthioinosine-5'-monophosphate in the cytosol. S-Adenosyl-L-Methionine:6-Thioinosine 5'-Monophosphate S-Methyltransferase (EC 2.1.1.67), encoded by ftw:FTW_1959.
- S-Adenosyl-L-methionine + 6-Thioguanosine monophosphate ⇌ 6-Methylthioguanosine monophosphate + S-Adenosyl-homocysteine + H+ in the cytosol. S-Adenosyl-L-Methionine:6-Thioguanosine Monophosphate S-Methyltransferase (EC 2.1.1.67), encoded by ftw:FTW_1959.
- Mercaptopurine + PRPP ⇌ 6-Thioinosine 5'-monophosphate + PPi + H+ in the cytosol. 6-Thioinosine 5'-Monophosphate:Diphosphate Phospho-D-Ribosyltransferase (EC 2.4.2.8), encoded by ftu:FTT_0205.
- H2O + NAD + 6-Thioinosine 5'-monophosphate ⇌ 6-Thioxanthine 5'-monophosphate + NADH + H+ in the cytosol. 6-thioinosine 5'-monophosphate:NAD+ oxidoreductase (EC 1.1.1.205), encoded by ftu:FTT_1317c.
- 6-Thioxanthine 5'-monophosphate + H2O + ATP + L-Glutamine ⇌ 6-Thioguanosine monophosphate + PPi + AMP + L-Glutamate + 3 H+ in the cytosol. 6-Thioxanthine 5'-Monophosphate:L-Glutamine Amido-Ligase (Amp-Forming) (EC 6.3.5.2), encoded by ftw:FTW_0926 or ftu:FTT_0909.
- Thioguanine + PRPP ⇌ PPi + H+ + 6-Thioguanosine monophosphate in the cytosol. 6-Thioguanosine Monophosphate:Diphosphate Phospho-D-Ribosyltransferase (EC 2.4.2.8), encoded by ftu:FTT_0205.
- Thiopurine + S-Adenosyl-L-methionine → Thiopurine S-methylether + S-Adenosyl-homocysteine + H+ in the cytosol. S-Adenosyl-L-methionine:thiopurine S-methyltransferase (EC 2.1.1.67), encoded by ftw:FTW_1959.
- Floxuridine + ATP ⇌ 5-Fluorodeoxyuridine monophosphate + ADP + H+ in the cytosol. ATP:5-fluorodeoxyuridine 5'-phosphotransferase (EC 2.7.1.21), encoded by ftw:FTW_1107.

Genes: dva:DAD186_15460, ftu:FTT_0702, ftu:FTT_1326, ftw:FTW_0926, ftu:FTT_0909, ftu:FTT_1327, ftu:FTT_0205, ftw:FTW_1959, ftw:FTW_1107, ftu:FTT_1317c